The Consensus Genome-Scale Metabolic Model of Yeast (hongzhonglu/digital_cell_course): Transport [c, m]
Organism: Saccharomyces cerevisiae S288C
109 reactions and 24 genes.

1. 3-hexaprenyl-4,5-dihydroxybenzoate transport
   3-hexaprenyl-4,5-dihydroxybenzoic acid [cytoplasm] ⇌ 3-hexaprenyl-4,5-dihydroxybenzoic acid [mitochondrion]
   Evidence: PMID 11583838

2. ADP/ATP transporter
   ADP [cytoplasm] + ATP [mitochondrion] ⇌ ADP [mitochondrion] + ATP [cytoplasm]
   Genes: PET9 [YBL030C] or AAC3 [YBR085W] or AAC1 [YMR056C]
   Evidence: PMID 22672422, 7003152, 14998997

3. coenzyme A transport
   coenzyme A [cytoplasm] → coenzyme A [mitochondrion]
   Genes: LEU5 [YHR002W]
   Evidence: PMID 11158296

4. CTP transport
   CMP [mitochondrion] + CTP [cytoplasm] + H+ [cytoplasm] → CMP [cytoplasm] + CTP [mitochondrion] + H+ [mitochondrion]
   Genes: RIM2 [YBR192W]
   Evidence: PMID 16844075

5. CTP/CMP antiport
   CMP [mitochondrion] + CTP [cytoplasm] + 2 H+ [cytoplasm] → CMP [cytoplasm] + CTP [mitochondrion] + 2 H+ [mitochondrion]
   Genes: RIM2 [YBR192W]
   Evidence: PMID 16194150

6. D-lactate transport
   (R)-lactate [cytoplasm] + H+ [cytoplasm] → (R)-lactate [mitochondrion] + H+ [mitochondrion]
   Evidence: PMID 14871487

7. D-lactate/pyruvate antiport
   (R)-lactate [cytoplasm] + pyruvate [mitochondrion] ⇌ (R)-lactate [mitochondrion] + pyruvate [cytoplasm]
   Evidence: PMID 14871487

8. iron (II) transport
   iron(2+) [cytoplasm] → iron(2+) [mitochondrion]
   Genes: MRS3 [YJL133W] or MRS4 [YKR052C]
   Evidence: PMID 9660806

9. isopentenyl diphosphate transport
   isopentenyl diphosphate [cytoplasm] ⇌ isopentenyl diphosphate [mitochondrion]
   Evidence: PMID 11583838

10. L-glutamate transport
   L-glutamate [cytoplasm] → L-glutamate [mitochondrion]
   Genes: AGC1 [YPR021C]
   Evidence: PMID 14622413

11. NAD transport
   NAD [cytoplasm] → NAD [mitochondrion]
   Genes: YEA6 [YEL006W] or YIA6 [YIL006W]
   Evidence: PMID 16291748, 9169870

12. ornithine transport
   H+ [cytoplasm] + ornithine [mitochondrion] → H+ [mitochondrion] + ornithine [cytoplasm]
   Genes: ORT1 [YOR130C]
   Evidence: PMID 10428783

13. oxaloacetate transport
   H+ [cytoplasm] + oxaloacetate [cytoplasm] → H+ [mitochondrion] + oxaloacetate [mitochondrion]
   Genes: OAC1 [YKL120W]

14. pentaprenyl diphosphate transport
   pentaprenyl diphosphate [cytoplasm] ⇌ pentaprenyl diphosphate [mitochondrion]
   Evidence: PMID 11583838

15. phosphate transport
   H+ [cytoplasm] + phosphate [cytoplasm] → H+ [mitochondrion] + phosphate [mitochondrion]
   Genes: PIC2 [YER053C] or MIR1 [YJR077C]

16. S-adenosyl-L-methionine transport
   S-adenosyl-L-methionine [cytoplasm] ⇌ S-adenosyl-L-methionine [mitochondrion]
   Genes: PET8 [YNL003C]
   Evidence: PMID 14609944

17. succinate-fumarate transport
   fumarate [mitochondrion] + succinate [cytoplasm] → fumarate [cytoplasm] + succinate [mitochondrion]
   Genes: SFC1 [YJR095W]
   Evidence: PMID 9395087

18. UTP transport
   FMN [mitochondrion] + H+ [cytoplasm] + UMP [mitochondrion] + UTP [cytoplasm] → FMN [cytoplasm] + H+ [mitochondrion] + UMP [cytoplasm] + UTP [mitochondrion]
   Genes: RIM2 [YBR192W]
   Evidence: PMID 16844075

19. UTP/UMP antiport
   2 H+ [cytoplasm] + UMP [mitochondrion] + UTP [cytoplasm] → 2 H+ [mitochondrion] + UMP [cytoplasm] + UTP [mitochondrion]
   Genes: RIM2 [YBR192W]
   Evidence: PMID 16194150

20. 2-dehydro-3-deoxy-D-arabino-heptonate7-phohsphate transport
   7-phospho-2-dehydro-3-deoxy-D-arabino-heptonic acid [cytoplasm] ⇌ 7-phospho-2-dehydro-3-deoxy-D-arabino-heptonic acid [mitochondrion]

21. 2-dehydropantoate transport
   2-dehydropantoate [cytoplasm] ⇌ 2-dehydropantoate [mitochondrion]

22. 2-isopropylmalate transport
   2-isopropylmalate [cytoplasm] ⇌ 2-isopropylmalate [mitochondrion]
   Genes: OAC1 [YKL120W]

23. 2-methyl-1-butanol transport
   2-methylbutanol [cytoplasm] ⇌ 2-methylbutanol [mitochondrion]

24. 2-methylbutanal transport
   2-methylbutanal [cytoplasm] ⇌ 2-methylbutanal [mitochondrion]

25. 2-methylpropanal transport
   isobutyraldehyde [cytoplasm] ⇌ isobutyraldehyde [mitochondrion]

26. 2-oxobutanoate transporter
   2-oxobutanoate [cytoplasm] ⇌ 2-oxobutanoate [mitochondrion]
   Genes: AQR1 [YNL065W] or JEN1 [YKL217W]

27. 2-phenylethanol transport
   2-phenylethanol [mitochondrion] ⇌ 2-phenylethanol [cytoplasm]

28. 3-carboxy-4-methyl-2-oxopentanoate transport
   (2S)-2-isopropyl-3-oxosuccinate [cytoplasm] ⇌ (2S)-2-isopropyl-3-oxosuccinate [mitochondrion]

29. 3-methyl-2-oxopentanoate transport
   (S)-3-methyl-2-oxopentanoate [cytoplasm] ⇌ (S)-3-methyl-2-oxopentanoate [mitochondrion]

30. 3-methylbutanal transport
   3-methylbutanal [cytoplasm] ⇌ 3-methylbutanal [mitochondrion]
   Note: MetaNetX ID curated (PR #220)

31. 3-octaprenyl-4-hydroxybenzoate transport
   3-hexaprenyl-4-hydroxybenzoic acid [cytoplasm] ⇌ 3-hexaprenyl-4-hydroxybenzoic acid [mitochondrion]

32. 4-aminobenzoate transport
   4-aminobenzoate [cytoplasm] ⇌ 4-aminobenzoate [mitochondrion]

33. 4-aminobutanal transport
   4-aminobutanal [cytoplasm] ⇌ 4-aminobutanal [mitochondrion]

34. 4-aminobutyrate transport
   gamma-aminobutyrate [cytoplasm] ⇌ gamma-aminobutyrate [mitochondrion]

35. 4-hydroxy-2-oxoglutarate transport
   4-hydroxy-2-oxoglutarate [cytoplasm] ⇌ 4-hydroxy-2-oxoglutarate [mitochondrion]

36. 4-hydroxybenzoate transport
   4-hydroxybenzoate [cytoplasm] ⇌ 4-hydroxybenzoate [mitochondrion]

37. 5-aminolevulinate transport
   5-aminolevulinate [cytoplasm] ⇌ 5-aminolevulinate [mitochondrion]

38. acetaldehyde transport
   acetaldehyde [mitochondrion] ⇌ acetaldehyde [cytoplasm]

39. adenine transport
   adenine [cytoplasm] ⇌ adenine [mitochondrion]

40. asparagine transport
   L-asparagine [cytoplasm] → L-asparagine [mitochondrion]
   Genes: GNP1 [YDR508C]

41. CO2 transport
   carbon dioxide [cytoplasm] ⇌ carbon dioxide [mitochondrion]

42. D-erythrose 4-phosphate transport
   D-erythrose 4-phosphate [cytoplasm] ⇌ D-erythrose 4-phosphate [mitochondrion]

43. dhnpt transport
   7,8-dihydroneopterin [cytoplasm] ⇌ 7,8-dihydroneopterin [mitochondrion]

44. dihydrofolate transport
   dihydrofolic acid [cytoplasm] ⇌ dihydrofolic acid [mitochondrion]

45. dihydropteroate transport
   7,8-dihydropteroate [cytoplasm] ⇌ 7,8-dihydropteroate [mitochondrion]
   Note: MetaNetX ID curated (PR #220)

46. dihydroxyacetone phosphate transport
   dihydroxyacetone phosphate [mitochondrion] ⇌ dihydroxyacetone phosphate [cytoplasm]
   Evidence: PMID 22672422

47. ethanol transport, mitochondrial
   ethanol [cytoplasm] ⇌ ethanol [mitochondrion]

48. farnesyl diphosphate transport
   farnesyl diphosphate [cytoplasm] ⇌ farnesyl diphosphate [mitochondrion]

49. formate transport
   formate [mitochondrion] → formate [cytoplasm]

50. glycerol-3-phosphate shuttle
   glycerol 3-phosphate [cytoplasm] ⇌ glycerol 3-phosphate [mitochondrion]
   Evidence: PMID 22672422

51. glycine transport
   L-glycine [cytoplasm] ⇌ L-glycine [mitochondrion]
   Genes: YMC1 [YPR058W]

52. glycoaldehyde transport
   glycolaldehyde [cytoplasm] ⇌ glycolaldehyde [mitochondrion]

53. guanine transport
   guanine [cytoplasm] ⇌ guanine [mitochondrion]

54. guanosine transport
   guanosine [cytoplasm] → guanosine [mitochondrion]

55. hydroxymethylglutaryl-CoA transport
   3-hydroxy-3-methylglutaryl-CoA [cytoplasm] ⇌ 3-hydroxy-3-methylglutaryl-CoA [mitochondrion]

56. indole-3-acetaldehyde transport
   indol-3-ylacetaldehyde [cytoplasm] ⇌ indol-3-ylacetaldehyde [mitochondrion]

57. indole-3-acetate transport
   indole-3-acetate [cytoplasm] ⇌ indole-3-acetate [mitochondrion]

58. isoamyl alcohol transport
   isoamylol [cytoplasm] ⇌ isoamylol [mitochondrion]

59. isobutyl alcohol transport
   isobutanol [cytoplasm] ⇌ isobutanol [mitochondrion]

60. L-alanine transport
   L-alanine [mitochondrion] → L-alanine [cytoplasm]

61. L-erythro-4-hydroxyglutamate transport
   erythro-4-hydroxy-L-glutamic acid [cytoplasm] ⇌ erythro-4-hydroxy-L-glutamic acid [mitochondrion]

62. L-isoleucine transport
   L-isoleucine [mitochondrion] → L-isoleucine [cytoplasm]

63. L-proline transport
   L-proline [cytoplasm] ⇌ L-proline [mitochondrion]

64. methionine transport
   L-methionine [mitochondrion] → L-methionine [cytoplasm]
   Genes: GNP1 [YDR508C]

65. NH3 transport
   ammonium [cytoplasm] ⇌ ammonium [mitochondrion]

66. O2 transport
   oxygen [cytoplasm] ⇌ oxygen [mitochondrion]

67. panthetheine 4'-phosphate transport
   pantetheine 4'-phosphate [cytoplasm] ⇌ pantetheine 4'-phosphate [mitochondrion]

68. phenylacetaldehyde transport
   phenylacetaldehyde [cytoplasm] ⇌ phenylacetaldehyde [mitochondrion]

69. phenylalanine transport
   L-phenylalanine [cytoplasm] → L-phenylalanine [mitochondrion]

70. protoporphyrinogen IX transport
   protoporphyrinogen [cytoplasm] ⇌ protoporphyrinogen [mitochondrion]

71. PRPP transport
   PRPP [cytoplasm] ⇌ PRPP [mitochondrion]

72. pyrophosphate transport
   diphosphate [cytoplasm] ⇌ diphosphate [mitochondrion]

73. quinolinate transport
   quinolinate [cytoplasm] ⇌ quinolinate [mitochondrion]

74. riboflavin transport
   riboflavin [cytoplasm] → riboflavin [mitochondrion]

75. S-adenosyl-L-homocysteine transport
   S-adenosyl-L-homocysteine [cytoplasm] ⇌ S-adenosyl-L-homocysteine [mitochondrion]

76. serine transport
   L-serine [cytoplasm] ⇌ L-serine [mitochondrion]
   Genes: GNP1 [YDR508C]

77. threonine transport
   L-threonine [cytoplasm] → L-threonine [mitochondrion]
   Genes: GNP1 [YDR508C]

78. tryptophan transport
   L-tryptophan [cytoplasm] → L-tryptophan [mitochondrion]

79. tryptophol transport
   tryptophol [cytoplasm] ⇌ tryptophol [mitochondrion]

80. tyrosine transport
   L-tyrosine [cytoplasm] → L-tyrosine [mitochondrion]

81. valine transport
   L-valine [cytoplasm] ⇌ L-valine [mitochondrion]

82. water diffusion
   H2O [cytoplasm] ⇌ H2O [mitochondrion]

83. proton leak
   H+ [cytoplasm] → H+ [mitochondrion]
   Evidence: PMID 22672422

84. heme a transport
   heme a [mitochondrion] ⇌ heme a [cytoplasm]

85. N-acetyl-L-glutamate transport
   N-acetyl-L-glutamate [cytoplasm] ⇌ N-acetyl-L-glutamate [mitochondrion]
   Note: added after the Biolog update (PR #149); N-acetyl-L-glutamate_N Source

86. nicotinate transport
   H+ [cytoplasm] + nicotinate [cytoplasm] ⇌ H+ [mitochondrion] + nicotinate [mitochondrion]
   Note: added after Gapfilling (PR #185); seed:rxn12806; unknown transporter

87. propionyl-CoA transport
   ATP [cytoplasm] + H2O [cytoplasm] + propionyl-CoA [cytoplasm] → ADP [mitochondrion] + H+ [mitochondrion] + phosphate [mitochondrion] + propionyl-CoA [mitochondrion]
   Note: added after Gapfilling (PR #185); unknown transporter

88. oleate transport
   oleate [cytoplasm] ⇌ oleate [mitochondrion]
   Note: added after Gapfilling (PR #185); rhea:33655; unknown transporter

89. L-glutamine transport
   L-glutamine [cytoplasm] ⇌ L-glutamine [mitochondrion]
   Note: added after Gapfilling (PR #185); seed:rxn08625; unknown transporter

90. O-acetyl-L-serine transport
   O-acetyl-L-serine [cytoplasm] ⇌ O-acetyl-L-serine [mitochondrion]
   Note: added after Gapfilling (PR #185); rhea:29659;unknown transporter

91. hydrogen sulfide transport
   hydrogen sulfide [cytoplasm] ⇌ hydrogen sulfide [mitochondrion]
   Note: added after Gapfilling (PR #185); seed:rxn08689; unknown transporter

92. L-cysteinylglycine transport
   H+ [cytoplasm] + L-cysteinylglycine [cytoplasm] ⇌ H+ [mitochondrion] + L-cysteinylglycine [mitochondrion]
   Note: added after Gapfilling (PR #185); seed:rxn05529; unknown transporter

93. thiosulfate transport
   thiosulfate [cytoplasm] ⇌ thiosulfate [mitochondrion]
   Note: added after Gapfilling (PR #185); rhea:32807; unknown transporter

94. sulphite transport
   sulphite [cytoplasm] ⇌ sulphite [mitochondrion]
   Note: added after Gapfilling (PR #185); seed:rxn09260; unknown transporter

95. ethyl hexanoate transport, mitochondrial
   ethyl hexanoate [mitochondrion] ⇌ ethyl hexanoate [cytoplasm]
   Note: added for FA ester pathways (PR #190)

96. ethyl octanoate transport, mitochondrial
   ethyl octanoate [mitochondrion] ⇌ ethyl octanoate [cytoplasm]
   Note: added for FA ester pathways (PR #190)

97. ethyl butanoate transport, mitochondrial
   ethyl butanoate [mitochondrion] ⇌ ethyl butanoate [cytoplasm]
   Note: added for FA ester pathways (PR #190)

98. hexyl acetate transport, mitochondrial
   hexyl acetate [mitochondrion] → hexyl acetate [cytoplasm]
   Note: added for FA ester pathways (PR #190)

99. ethyl decanoate transport, mitochondrial
   ethyl decanoate [mitochondrion] → ethyl decanoate [cytoplasm]
   Note: added for FA ester pathways (PR #190)

100. ethyl acetate transport, mitochondrial
   ethyl acetate [mitochondrion] → ethyl acetate [cytoplasm]
   Note: added for FA ester pathways (PR #190)

101. 1-propyl alcohol transport, mitochondrial
   propanol [mitochondrion] ⇌ propanol [cytoplasm]
   Note: added for FA ester pathways (PR #190)

102. methionol transport, mitochondrial
   methionol [mitochondrion] ⇌ methionol [cytoplasm]
   Note: added for FA ester pathways (PR #190)

103. tyrosol transport, mitochondrial
   tyrosol [mitochondrion] ⇌ tyrosol [cytoplasm]
   Note: added for FA ester pathways (PR #190)

104. ethyl propionate transport, mitochondrial
   ethyl propionate [mitochondrion] ⇌ ethyl propionate [cytoplasm]
   Note: added for FA ester pathways (PR #190)

105. polyphosphate transport, c-m
   H+ [cytoplasm] + polyphosphate [cytoplasm] ⇌ H+ [mitochondrion] + polyphosphate [mitochondrion]
   Note: Volatile esters and polyphosphate curation (PR #337)

106. 2-oxoadipate and 2-oxoglutarate transport
   2-oxoadipic acid [mitochondrion] + 2-oxoglutarate [cytoplasm] ⇌ 2-oxoadipic acid [cytoplasm] + 2-oxoglutarate [mitochondrion]
   Genes: ODC2 [YOR222W] or ODC1 [YPL134C]
   Evidence: PMID 16844075, 11013234

107. AKG transporter, mitochonrial
   2-oxoglutarate [cytoplasm] + citrate [mitochondrion] ⇌ 2-oxoglutarate [mitochondrion] + citrate [cytoplasm]
   Genes: YHM2 [YMR241W]
   Evidence: PMID 20371607

108. oxoglutarate/malate exchange
   (S)-malate [cytoplasm] + 2-oxoglutarate [mitochondrion] → (S)-malate [mitochondrion] + 2-oxoglutarate [cytoplasm]
   Genes: ODC2 [YOR222W] or ODC1 [YPL134C]
   Evidence: PMID 16844075

109. citrate transport
   citrate [cytoplasm] + phosphoenolpyruvate [mitochondrion] ⇌ citrate [mitochondrion] + phosphoenolpyruvate [cytoplasm]
   Genes: CTP1 [YBR291C]

Genes: ODC2, ODC1, PET9, AAC3, AAC1, YHM2, CTP1, LEU5, RIM2, MRS3, MRS4, AGC1, YEA6, YIA6, ORT1, OAC1, PIC2, MIR1, PET8, SFC1, AQR1, JEN1, GNP1, YMC1